Organism: Homo sapiens
Category: Metabolic

Summary:
A triglyceride (TG, triacylglycerol, TAG, or triacylglyceride) is an ester derived from glycerol and three fatty acids. Triglycerides are the main constituents of body fat in humans and other animals, as well as vegetable fat. They are also present in the blood to enable the bidirectional transference of adipose fat and blood glucose from the liver, and are a major component of human skin oils. (Wikipedia) De novo biosynthesis of triglycerides is also known as the phosphatidic acid pathway, and it is mainly associated with the liver and adipose tissue. All membrane-localized enzymes are coloured dark green in the image. First, dihydroxyacetone phosphate (or glycerone phosphate) from glycolysis is used by the cytosolic enzyme glycerol-3-phosphate dehydrogenase [NAD(+)] to synthesize sn-glycerol 3-phosphate. Second, the mitochondrial outer membrane enzyme glycerol-3-phosphate acyltransferase esterifies an acyl-group to the sn-1 position of sn-glycerol 3-phosphate to form 1-acyl-sn-glycerol 3-phosphate (lysophosphatidic acid or LPA). The next three steps are localized to the endoplasmic reticulum membrane. The enzyme 1-acyl-sn-glycerol-3-phosphate acyltransferase converts LPA into phosphatidic acid (1,2-diacyl-sn-glycerol 3-phosphate) by esterifying an acyl-group to the sn-2 position of the glycerol backbone. Next, magnesium-dependent phosphatidate phosphatase catalyzes the conversion of phosphatidic acid into diacylglycerol. Last, the enzyme diacylglycerol O-acyltransferase synthesizes triacylglycerol from diacylglycerol and a fatty acyl-CoA.

Reactions and transport:
1. NADH + Dihydroxyacetone phosphate + Hydrogen Ion => NAD + Glycerol 3-phosphate; catalyst: Glycerol-3-phosphate dehydrogenase [NAD(+)], cytoplasmic (GPD1)
2. Pentadecanoyl-CoA + Glycerol 3-phosphate => Coenzyme A + LPA(15:0/0:0); catalyst: Glycerol-3-phosphate acyltransferase 1, mitochondrial (GPAM)
3. LPA(15:0/0:0) + Palmitoleyl-CoA => Coenzyme A + PA(15:0/16:1(9Z)); catalyst: 1-acyl-sn-glycerol-3-phosphate acyltransferase alpha (AGPAT1)
4. Water + PA(15:0/16:1(9Z)) => DG(15:0/16:1(9Z)/0:0) + Phosphate; catalyst: Phosphatidate phosphatase LPIN1 (LPIN1)
5. DG(15:0/16:1(9Z)/0:0) + Eicosadienoyl-CoA => TG(15:0/16:1(9Z)/20:2(11Z,14Z)) + Coenzyme A; catalyst: Diacylglycerol O-acyltransferase 1 (DGAT1)

Linked pathways:
Glycolysis via Dihydroxyacetone phosphate

Proteins:
Glycerol-3-phosphate acyltransferase 1, mitochondrial (GPAM, Q9HCL2); Glycerol-3-phosphate dehydrogenase [NAD(+)], cytoplasmic (GPD1, P21695); 1-acyl-sn-glycerol-3-phosphate acyltransferase alpha (AGPAT1, Q99943); Diacylglycerol O-acyltransferase 1 (DGAT1, O75907); Phosphatidate phosphatase LPIN1 (LPIN1, Q14693)

Metabolites:
Coenzyme A; DG(15:0/16:1(9Z)/0:0); Dihydroxyacetone phosphate; Eicosadienoyl-CoA; Glycerol 3-phosphate; Hydrogen Ion; LPA(15:0/0:0); NAD; NADH; PA(15:0/16:1(9Z)); Palmitoleyl-CoA; Pentadecanoyl-CoA; Phosphate; TG(15:0/16:1(9Z)/20:2(11Z,14Z)); Water

References:
PMID 18238778, PMID 21873652, PMID 16214399, PMID 8944226, PMID 24549054, PMID 7772607, PMID 14702039, PMID 17974005

Pathway: De Novo Triacylglycerol Biosynthesis TG(15:0/16:1(9Z)/20:2(11Z,14Z)) (SMP0032627, PW033527)